# Nucleotide metabolism - Methanocaldococcus lauensis SG7
KEGG pathway mesg01232
Organism: Methanocaldococcus lauensis SG7 (Prokaryotes > Archaea > Methanobacteriota > Methanocaldococcus)
Derived from the reference map by orthology, which does not show that the pathway is active here.
Class: Pathway map

[Pyrimidine ribonucleotide biosynthesis, UMP => UDP/UTP,CDP/CTP (module M00052, complete in this genome)]
(1) UMP <=> UDP. ATP + UMP <=> ADP + UDP (R00158, EC 2.7.4.22). Catalysed by uridylate kinase: pyrH (MLAUSG7_1276).
(2) UDP <=> UTP. ATP + UDP <=> ADP + UTP (R00156, EC 2.7.4.6). Catalysed by nucleoside-diphosphate kinase: ndk (MLAUSG7_0018).
(3) UTP => CTP. ATP + UTP + Ammonia <=> ADP + Orthophosphate + CTP (R00571, EC 6.3.4.2). Catalysed by CTP synthase: pyrG (MLAUSG7_0778). Alternatively: ATP + UTP + L-Glutamine + H2O <=> ADP + Orthophosphate + CTP + L-Glutamate (R00573, EC 6.3.4.2). Catalysed by CTP synthase: pyrG.
(4) CTP <=> CDP. ATP + CDP <=> ADP + CTP (R00570, EC 2.7.4.6). Catalysed by nucleoside-diphosphate kinase: ndk.

[Adenine ribonucleotide biosynthesis, IMP => ADP,ATP (module M00049, complete in this genome)]
(1) IMP => N6-(1,2-Dicarboxyethyl)-AMP. GTP + IMP + L-Aspartate <=> GDP + Orthophosphate + N6-(1,2-Dicarboxyethyl)-AMP (R01135, EC 6.3.4.4). Catalysed by adenylosuccinate synthase: purA (MLAUSG7_0516).
(2) N6-(1,2-Dicarboxyethyl)-AMP => AMP. N6-(1,2-Dicarboxyethyl)-AMP <=> Fumarate + AMP (R01083, EC 4.3.2.2). Catalysed by adenylosuccinate lyase: purB (MLAUSG7_1327).
(3) AMP <=> ADP. ATP + AMP <=> 2 ADP (R00127, EC 2.7.4.3). Catalysed by adenylate kinase: adkA (MLAUSG7_0213); adenylate kinase: MLAUSG7_0048.
(4) ADP <=> ATP. ATP + NDP <=> ADP + Nucleoside triphosphate (R00331, EC 2.7.4.6). Catalysed by nucleoside-diphosphate kinase: ndk.

[Pyrimidine deoxyribonucleotide biosynthesis, UDP => dTTP (module M00938, partly present)]
(1) UDP <=> dUDP. Reaction R02018. No gene is listed for this step.
(2) dUDP <=> dUTP. ATP + dUDP <=> ADP + dUTP (R02331, EC 2.7.4.6). Catalysed by nucleoside-diphosphate kinase: ndk.
(3) dUTP => dUMP. dUTP + H2O <=> dUMP + Diphosphate (R02100, EC 3.6.1.23). Catalysed by dUTP diphosphatase: dut (MLAUSG7_0980).
(4) dUMP => dTMP. dUMP + 5,10-Methylenetetrahydrofolate <=> Dihydrofolate + dTMP (R02101, EC 2.1.1.45). Catalysed by thymidylate synthase: thyA (MLAUSG7_1499).
(5) dTMP => dTDP. ATP + dTMP <=> ADP + dTDP (R02094, EC 2.7.4.9). Catalysed by dTMP kinase: tmk (MLAUSG7_0571).
(6) dTDP <=> dTTP. ATP + dTDP <=> ADP + dTTP (R02093, EC 2.7.4.6). Catalysed by nucleoside-diphosphate kinase: ndk.

[Guanine ribonucleotide biosynthesis, IMP => GDP,GTP (module M00050, partly present)]
(1) IMP => Xanthosine 5'-phosphate. IMP + NAD+ + H2O <=> Xanthosine 5'-phosphate + NADH + H+ (R01130, EC 1.1.1.205). Catalysed by IMP dehydrogenase: guaB (MLAUSG7_1355).
(2) Xanthosine 5'-phosphate => GMP. ATP + Xanthosine 5'-phosphate + Ammonia <=> AMP + Diphosphate + GMP (R01230, EC 6.3.5.2). Catalysed by GMP synthase (glutamine-hydrolysing): guaAA (MLAUSG7_0773), guaAB (MLAUSG7_1338). Alternatively: ATP + Xanthosine 5'-phosphate + L-Glutamine + H2O <=> AMP + Diphosphate + GMP + L-Glutamate (R01231, EC 6.3.5.2). Catalysed by GMP synthase (glutamine-hydrolysing): guaAA, guaAB.
(3) GMP <=> GDP. Reaction R00332. No gene is listed for this step.
(4) GDP <=> GTP. ATP + GDP <=> ADP + GTP (R00330, EC 2.7.4.6). Catalysed by nucleoside-diphosphate kinase: ndk.

[Deoxyribonucleotide biosynthesis, ADP/GDP/CDP/UDP => dATP/dGTP/dCTP/dUTP (module M00053, partly present)]
(1) ADP => dADP. Reaction R02017. No gene is listed for this step.
(2) dADP <=> dATP. ATP + dADP <=> ADP + dATP (R01137, EC 2.7.4.6). Catalysed by nucleoside-diphosphate kinase: ndk.
(3) New starting compound: GDP => dGDP. Reaction R02019. No gene is listed for this step.
(4) dGDP <=> dGTP. ATP + dGDP <=> ADP + dGTP (R01857, EC 2.7.4.6). Catalysed by nucleoside-diphosphate kinase: ndk.
(5) New starting compound: CDP => dCDP. Reaction R02024. No gene is listed for this step.
(6) dCDP <=> dCTP. ATP + dCDP <=> ADP + dCTP (R02326, EC 2.7.4.6). Catalysed by nucleoside-diphosphate kinase: ndk.
(7) New starting compound: UDP <=> dUDP. Reaction R02018. No gene is listed for this step.
(8) dUDP <=> dUTP. Reaction R02331 (ndk), as in step 2 of module M00938.

[Further reactions]
* IMP => Inosine. IMP + H2O <=> Inosine + Orthophosphate (R01126, EC 3.1.3.5). Catalysed by 5'/3'-nucleotidase: surE (MLAUSG7_0517).
* AMP => Adenosine. AMP + H2O <=> Adenosine + Orthophosphate (R00183, EC 3.1.3.5). Catalysed by 5'/3'-nucleotidase: surE.
* GMP => Guanosine. GMP + H2O <=> Guanosine + Orthophosphate (R01227, EC 3.1.3.5). Catalysed by 5'/3'-nucleotidase: surE.
* Adenine <=> AMP. AMP + Diphosphate <=> Adenine + 5-Phospho-alpha-D-ribose 1-diphosphate (R00190, EC 2.4.2.7). Catalysed by adenine phosphoribosyltransferase: hpt (MLAUSG7_1446).
* AMP => Adenine. AMP + Orthophosphate <=> Adenine + D-Ribose 1,5-bisphosphate (R10836, EC 2.4.2.57). Catalysed by AMP phosphorylase: MLAUSG7_0441.
* Adenine => Hypoxanthine. Adenine + H2O <=> Hypoxanthine + Ammonia (R01244, EC 3.5.4.2). Catalysed by adenine deaminase: ade (MLAUSG7_1231).
* dGMP => Deoxyguanosine. dGMP + H2O <=> Deoxyguanosine + Orthophosphate (R01968, EC 3.1.3.5). Catalysed by 5'/3'-nucleotidase: surE.
* UMP => Uridine. UMP + H2O <=> Uridine + Orthophosphate (R00963, EC 3.1.3.5). Catalysed by 5'/3'-nucleotidase: surE.
* UMP => Uracil. UMP + Orthophosphate <=> Uracil + D-Ribose 1,5-bisphosphate (R10838, EC 2.4.2.57). Catalysed by AMP phosphorylase: MLAUSG7_0441.
* CMP => Cytidine. CMP + H2O <=> Cytidine + Orthophosphate (R00511, EC 3.1.3.5). Catalysed by 5'/3'-nucleotidase: surE.
* Cytidine => CMP. ATP + Cytidine <=> ADP + CMP (R00513, EC 2.7.1.213). Catalysed by nucleoside kinase: MLAUSG7_0701.
* CMP <=> CDP. ATP + CMP <=> ADP + CDP (R00512, EC 2.7.4.25). Catalysed by CMP/dCMP kinase: cmk (MLAUSG7_0567).
* CMP => Cytosine. CMP + Orthophosphate <=> Cytosine + D-Ribose 1,5-bisphosphate (R10837, EC 2.4.2.57). Catalysed by AMP phosphorylase: MLAUSG7_0441.
* dUMP => dUDP. ATP + dUMP <=> ADP + dUDP (R02098, EC 2.7.4.9). Catalysed by dTMP kinase: tmk.
* dUMP => Deoxyuridine. dUMP + H2O <=> Deoxyuridine + Orthophosphate (R02102, EC 3.1.3.5). Catalysed by 5'/3'-nucleotidase: surE.
* dCMP => Deoxycytidine. dCMP + H2O <=> Deoxycytidine + Orthophosphate (R01664, EC 3.1.3.5). Catalysed by 5'/3'-nucleotidase: surE.
* dCMP <=> dCDP. ATP + dCMP <=> ADP + dCDP (R01665, EC 2.7.4.25). Catalysed by CMP/dCMP kinase: cmk.
* dCTP => dUMP. dCTP + 2 H2O <=> dUMP + Diphosphate + Ammonia (R07307, EC 3.5.4.30). Catalysed by dCTP deaminase (dUMP-forming): dcd (MLAUSG7_0719).
* dTMP => Thymidine. dTMP + H2O <=> Thymidine + Orthophosphate (R01569, EC 3.1.3.5). Catalysed by 5'/3'-nucleotidase: surE.
* Inosine <=> IMP. ATP + Inosine <=> ADP + IMP (R01131, EC 2.7.1.73). Catalysed by nucleoside kinase: MLAUSG7_0701.
* Xanthosine 5'-phosphate => Xanthosine. Xanthosine 5'-phosphate + H2O <=> Xanthosine + Orthophosphate (R02719, EC 3.1.3.5). Catalysed by 5'/3'-nucleotidase: surE.
* ATP => dATP. ATP + Formate <=> dATP + CO2 + H2O (R11634, EC 1.1.98.6). Catalysed by ribonucleoside-triphosphate reductase (formate): MLAUSG7_0328.
* GTP => dGTP. GTP + Formate <=> dGTP + CO2 + H2O (R11633, EC 1.1.98.6). Catalysed by ribonucleoside-triphosphate reductase (formate): MLAUSG7_0328.
* UTP => dUTP. UTP + Formate <=> dUTP + CO2 + H2O (R11635, EC 1.1.98.6). Catalysed by ribonucleoside-triphosphate reductase (formate): MLAUSG7_0328.
* CTP => dCTP. CTP + Formate <=> dCTP + CO2 + H2O (R11636, EC 1.1.98.6). Catalysed by ribonucleoside-triphosphate reductase (formate): MLAUSG7_0328.
* Guanosine <=> GMP. ATP + Guanosine <=> ADP + GMP (R01228, EC 2.7.1.73). Catalysed by nucleoside kinase: MLAUSG7_0701.
* XTP => Xanthosine 5'-phosphate. XTP + H2O <=> Xanthosine 5'-phosphate + Diphosphate (R02720, EC 3.6.1.66). Catalysed by XTP/dITP diphosphohydrolase: MLAUSG7_0464.
* dIDP <=> dITP. ATP + dIDP <=> ADP + dITP (R03530, EC 2.7.4.6). Catalysed by nucleoside-diphosphate kinase: ndk.
* dITP => 2'-Deoxyinosine 5'-phosphate. dITP + H2O <=> 2'-Deoxyinosine 5'-phosphate + Diphosphate (R03531, EC 3.6.1.66). Catalysed by XTP/dITP diphosphohydrolase: MLAUSG7_0464.
* 2'-Deoxyinosine 5'-phosphate => Deoxyinosine. 2'-Deoxyinosine 5'-phosphate + H2O <=> Deoxyinosine + Orthophosphate (R12958, EC 3.1.3.5). Catalysed by 5'/3'-nucleotidase: surE.
* XTP => XDP. XTP + H2O <=> XDP + Orthophosphate (R12589, EC 3.6.1.73). Catalysed by inosine/xanthosine triphosphatase: MLAUSG7_0001.
* ITP => IDP. ITP + H2O <=> IDP + Orthophosphate (R00719, EC 3.6.1.73). Catalysed by inosine/xanthosine triphosphatase: MLAUSG7_0001.
* IDP <=> ITP. ATP + IDP <=> ADP + ITP (R00722, EC 2.7.4.6). Catalysed by nucleoside-diphosphate kinase: ndk.
* dAMP <=> dADP. ATP + dAMP <=> ADP + dADP (R01547, EC 2.7.4.3). Catalysed by adenylate kinase: adkA; adenylate kinase: MLAUSG7_0048.
* dAMP => Deoxyadenosine. dAMP + H2O <=> Deoxyadenosine + Orthophosphate (R02088, EC 3.1.3.5). Catalysed by 5'/3'-nucleotidase: surE.

[Modules complete in this genome]
* Adenine ribonucleotide biosynthesis, IMP => ADP,ATP (M00049)
* Pyrimidine ribonucleotide biosynthesis, UMP => UDP/UTP,CDP/CTP (M00052)
